One subsystem of Generic genome-scale metabolic model of Homo sapiens (vttresearch/Comp2GPR), a genome-scale metabolic model of Homo sapiens: 172 reactions and 55 genes (part 1 of 2).
The model file names no subsystems; reactions are grouped by the subsystem or pathway that their identifiers have in BiGG, VMH, KEGG or MetaCyc, so a group may be only a fragment of its pathway.

- ATP + butyrate + CoA -> AMP + butyryl-CoA + PPi in the cytosol. Butanoate:CoA ligase (AMP-forming) (EC 6.2.1.2), encoded by ACSM3 or ACSM2B or ACSM1 or ACSM5 or ACSM2A or ACSM4.
- ATP + CoA + valeric acid -> AMP + pentanoyl-CoA + PPi in the cytosol. medium-chain acyl-CoA ligase (valeric acid) (EC 6.2.1.2), encoded by ACSM3 or ACSM2B or ACSM1 or ACSM5 or ACSM2A or ACSM4.
- ATP + CoA + hexanoic acid -> AMP + hexanoyl-CoA + PPi in the cytosol. medium-chain acyl-CoA ligase (hexanoic acid) (EC 6.2.1.2), encoded by ACSM3 or ACSM2B or ACSM1 or ACSM5 or ACSM2A or ACSM4.
- ATP + CoA + heptylic acid -> AMP + heptanoyl-CoA + PPi in the cytosol. medium-chain acyl-CoA ligase (heptylic acid) (EC 6.2.1.2), encoded by ACSM3 or ACSM2B or ACSM1 or ACSM5 or ACSM2A or ACSM4.
- ATP + CoA + nonanoic acid -> AMP + nonanoyl-CoA + PPi in the cytosol. medium-chain acyl-CoA ligase (nonanoic acid) (EC 6.2.1.2), encoded by ACSM3 or ACSM2B or ACSM1 or ACSM5 or ACSM2A or ACSM4.
- ATP + CoA + decanoic acid -> AMP + decanoyl-CoA + PPi in the cytosol. medium-chain acyl-CoA ligase (decanoic acid) (EC 6.2.1.2), encoded by ACSM3 or ACSM2B or ACSM1 or ACSM5 or ACSM2A or ACSM4.
- ATP + CoA + undecylic acid -> AMP + PPi + undecanoyl-CoA in the cytosol. medium-chain acyl-CoA ligase (undecylic acid) (EC 6.2.1.2), encoded by ACSM3 or ACSM2B or ACSM1 or ACSM5 or ACSM2A or ACSM4.
- ATP + CoA + tridecylic acid -> AMP + PPi + tridecanoyl-CoA in the cytosol. long-chain-fatty-acid-CoA ligase (tridecylic acid) (EC 6.2.1.3), encoded by ACSL4 or ACSBG1 or ACSL3 or ACSBG2 or SLC27A2 or ACSL1 or ACSL6 or ACSL5.
- (9E)-tetradecenoic acid + ATP + CoA -> (9E)-tetradecenoyl-CoA + AMP + PPi in the cytosol. long-chain-fatty-acid-CoA ligase ((9E)-tetradecenoic acid) (EC 6.2.1.3), encoded by ACSL4 or ACSBG1 or ACSL3 or ACSBG2 or SLC27A2 or ACSL1 or ACSL6 or ACSL5.
- ATP + CoA + physeteric acid -> 5-tetradecenoyl-CoA + AMP + PPi in the cytosol. long-chain-fatty-acid-CoA ligase (physeteric acid) (EC 6.2.1.3), encoded by ACSL4 or ACSBG1 or ACSL3 or ACSBG2 or SLC27A2 or ACSL1 or ACSL6 or ACSL5.
- 7-palmitoleic acid + ATP + CoA -> 7-hexadecenoyl-CoA + AMP + PPi in the cytosol. long-chain-fatty-acid-CoA ligase (7-palmitoleic acid) (EC 6.2.1.3), encoded by ACSL4 or ACSBG1 or ACSL3 or ACSBG2 or SLC27A2 or ACSL1 or ACSL6 or ACSL5.
- 9-heptadecylenic acid + ATP + CoA -> 9-heptadecenoyl-CoA + AMP + PPi in the cytosol. long-chain-fatty-acid-CoA ligase (9-heptadecylenic acid) (EC 6.2.1.3), encoded by ACSL4 or ACSBG1 or ACSL3 or ACSBG2 or SLC27A2 or ACSL1 or ACSL6 or ACSL5.
- ATP + CoA + stearate -> AMP + PPi + stearoyl-CoA in the cytosol. long-chain-fatty-acid-CoA ligase (stearate) (EC 6.2.1.3), encoded by ACSL4 or ACSBG1 or ACSL3 or SLC27A2 or ACSL1 or ACSL6 or ACSL5. PMID 8584017.
- H+ + malonyl-CoA + stearoyl-CoA -> 3-oxoeicosanoyl-CoA + CO2 + CoA in the cytosol. very-long-chain 3-oxoacyl-CoA synthase (malonyl-CoA) (EC 2.3.1.199), encoded by ELOVL5 or ELOVL1 or ELOVL4 or ELOVL3 or ELOVL7 or ELOVL6 or ELOVL2. PMID 10479480.
- 3-oxoeicosanoyl-CoA + H+ + NADPH -> 3-hydroxyeicosanoyl-CoA + NADP+ in the cytosol. hydroxysteroid 17-beta dehydrogenase (3-oxoeicosanoyl-CoA) (EC 1.1.1.330), encoded by HSD17B12. PMID 10479480.
- 3-hydroxyeicosanoyl-CoA -> (2E)-eicosenoyl-CoA + H2O in the cytosol. very-long-chain (3R)-3-hydroxyacyl-CoA dehydratase (3-hydroxyeicosanoyl-CoA) (EC 4.2.1.134), encoded by HACD3 or HIGD2A or HACD1 or HACD4 or HACD2. PMID 10479480.
- (2E)-eicosenoyl-CoA + H+ + NADPH -> eicosanoyl-CoA + NADP+ in the cytosol. very-long-chain enoyl-CoA reductase ((2E)-eicosenoyl-CoA) (EC 1.3.1.93), encoded by TECR or TECRL. PMID 10479480.
- eicosanoyl-CoA + H2O -> CoA + eicosanoate + H+ in the cytosol. Eicosanoyl-CoA hydrolase (EC 3.1.2.2), encoded by ACOT1 or BAAT or ACOT6. PMID 10092594, 9153233, 16103133, 16940157, 16103133, 16940157, 10578051, 16103133, 16940157, 16103133, 16940157, 16103133, 16940157, 16940157.
- eicosanoyl-CoA + H+ + malonyl-CoA -> 3-oxodocosanoyl-CoA + CO2 + CoA in the cytosol. very-long-chain 3-oxoacyl-CoA synthase (eicosanoyl-CoA) (EC 2.3.1.199), encoded by ELOVL5 or ELOVL1 or ELOVL4 or ELOVL3 or ELOVL7 or ELOVL6 or ELOVL2. PMID 10479480, 19826053.
- 3-oxodocosanoyl-CoA + H+ + NADPH -> 3-hydroxydocosanoyl-CoA + NADP+ in the cytosol. hydroxysteroid 17-beta dehydrogenase (3-oxodocosanoyl-CoA) (EC 1.1.1.330), encoded by HSD17B12. PMID 10479480.
- 3-hydroxydocosanoyl-CoA -> (2E)-docosenoyl-CoA + H2O in the cytosol. very-long-chain (3R)-3-hydroxyacyl-CoA dehydratase (3-hydroxydocosanoyl-CoA) (EC 4.2.1.134), encoded by HACD3 or HIGD2A or HACD1 or HACD4 or HACD2. PMID 10479480.
- (2E)-docosenoyl-CoA + H+ + NADPH -> docosanoyl-CoA + NADP+ in the cytosol. very-long-chain enoyl-CoA reductase ((2E)-docosenoyl-CoA) (EC 1.3.1.93), encoded by TECR or TECRL. PMID 10479480.
- docosanoyl-CoA + H2O -> behenic acid + CoA + H+ in the cytosol. Docosanoyl-CoA hydrolase (EC 3.1.2.2), encoded by BAAT or ACOT6. PMID 10092594, 9153233, 16103133, 16940157, 16103133, 16940157, 10578051, 16103133, 16940157, 16103133, 16940157, 16103133, 16940157, 16940157.
- docosanoyl-CoA + H+ + malonyl-CoA -> 3-oxotetracosanoyl-CoA + CO2 + CoA in the cytosol. very-long-chain 3-oxoacyl-CoA synthase (docosanoyl-CoA) (EC 2.3.1.199), encoded by ELOVL5 or ELOVL1 or ELOVL4 or ELOVL3 or ELOVL7 or ELOVL6 or ELOVL2. PMID 10479480.
- 3-oxotetracosanoyl-CoA + H+ + NADPH -> 3-hydroxytetracosanoyl-CoA + NADP+ in the cytosol. hydroxysteroid 17-beta dehydrogenase (3-oxotetracosanoyl-CoA) (EC 1.1.1.330), encoded by HSD17B12. PMID 10479480.
- 3-hydroxytetracosanoyl-CoA -> (2E)-tetracosenoyl-CoA + H2O in the cytosol. very-long-chain (3R)-3-hydroxyacyl-CoA dehydratase (3-hydroxytetracosanoyl-CoA) (EC 4.2.1.134), encoded by HACD3 or HIGD2A or HACD1 or HACD4 or HACD2. PMID 10479480.
- (2E)-tetracosenoyl-CoA + H+ + NADPH -> NADP+ + tetracosanoyl-CoA in the cytosol. very-long-chain enoyl-CoA reductase ((2E)-tetracosenoyl-CoA) (EC 1.3.1.93), encoded by TECR or TECRL. PMID 10479480.
- H2O + tetracosanoyl-CoA -> CoA + H+ + lignocerate in the cytosol. Tetracosenoyl-CoA hydrolase (EC 3.1.2.2), encoded by BAAT or THEM4. PMID 10092594, 9153233, 16103133, 16940157, 16103133, 16940157, 10578051, 16103133, 16940157, 16103133, 16940157, 16103133, 16940157, 16940157.
- ATP + CoA + lignocerate -> AMP + PPi + tetracosanoyl-CoA in the cytosol. long-chain-fatty-acid-CoA ligase (lignocerate) (EC 6.2.1.3), encoded by ACSL4 or ACSBG1 or ACSL3 or ACSBG2 or SLC27A2 or ACSL1 or ACSL6 or ACSL5.
- H+ + malonyl-CoA + tetracosanoyl-CoA -> 3-oxohexacosanoyl-CoA + CO2 + CoA in the cytosol. very-long-chain 3-oxoacyl-CoA synthase (malonyl-CoA) (EC 2.3.1.199), encoded by ELOVL5 or ELOVL1 or ELOVL4 or ELOVL3 or ELOVL7 or ELOVL6 or ELOVL2. PMID 18728184, 16036915.
- H+ + NADPH + O2 + stearoyl-CoA -> (13Z)-octadecenoyl-CoA + 2 H2O + NADP+ in the cytosol. stearoyl-CoA 9-desaturase (stearoyl-CoA) (EC 1.14.19.1), encoded by SCD or SCD5.
- H+ + NADPH + O2 + stearoyl-CoA -> cis-vaccenoyl-CoA + 2 H2O + NADP+ in the cytosol. stearoyl-CoA 9-desaturase (stearoyl-CoA) (EC 1.14.19.1), encoded by SCD or SCD5.
- H+ + NADPH + O2 + stearoyl-CoA -> (7Z)-octadecenoyl-CoA + 2 H2O + NADP+ in the cytosol. stearoyl-CoA 9-desaturase (stearoyl-CoA) (EC 1.14.19.1), encoded by SCD or SCD5.
- (7Z)-octadecenoyl-CoA + H+ + malonyl-CoA -> 3-oxo-9-cis-eicosenoyl-CoA + CO2 + CoA in the cytosol. very-long-chain 3-oxoacyl-CoA synthase ((7Z)-octadecenoyl-CoA) (EC 2.3.1.199), encoded by ELOVL5 or ELOVL1 or ELOVL4 or ELOVL3 or ELOVL7 or ELOVL6 or ELOVL2. PMID 10970790.
- 3-oxo-9-cis-eicosenoyl-CoA + H+ + NADPH -> 3(S)-hydroxy-9-cis-eicosenoyl-CoA + NADP+ in the cytosol. hydroxysteroid 17-beta dehydrogenase (3-oxo-9-cis-eicosenoyl-CoA) (EC 1.1.1.330), encoded by HSD17B12. PMID 10970790.
- (13Z)-octadecenoic acid + ATP + CoA -> (13Z)-octadecenoyl-CoA + AMP + PPi in the cytosol. long-chain-fatty-acid-CoA ligase ((13Z)-octadecenoic acid) (EC 6.2.1.3), encoded by ACSL4 or ACSBG1 or ACSL3 or ACSBG2 or SLC27A2 or ACSL1 or ACSL6 or ACSL5.
- ATP + CoA + nonadecylic acid -> AMP + nonadecanoyl-CoA + PPi in the cytosol. long-chain-fatty-acid-CoA ligase (nonadecylic acid) (EC 6.2.1.3), encoded by ACSL4 or ACSBG1 or ACSL3 or ACSBG2 or SLC27A2 or ACSL1 or ACSL6 or ACSL5.
- H+ + malonyl-CoA + nonadecanoyl-CoA -> 3-oxoheneicosanoyl-CoA + CO2 + CoA in the cytosol. very-long-chain 3-oxoacyl-CoA synthase (malonyl-CoA) (EC 2.3.1.199), encoded by ELOVL5 or ELOVL1 or ELOVL4 or ELOVL3 or ELOVL7 or ELOVL6 or ELOVL2. PMID 10479480.
- 3-oxoheneicosanoyl-CoA + H+ + NADPH -> 3-hydroxyheneicosanoyl-CoA + NADP+ in the cytosol. hydroxysteroid 17-beta dehydrogenase (3-oxoheneicosanoyl-CoA) (EC 1.1.1.330), encoded by HSD17B12. PMID 10479480.
- 3-hydroxyheneicosanoyl-CoA -> (2E)-heneicosenoyl-CoA + H2O in the cytosol. very-long-chain (3R)-3-hydroxyacyl-CoA dehydratase (3-hydroxyheneicosanoyl-CoA) (EC 4.2.1.134), encoded by HACD3 or HIGD2A or HACD1 or HACD4 or HACD2. PMID 10479480.
- (2E)-heneicosenoyl-CoA + H+ + NADPH -> heneicosanoyl-CoA + NADP+ in the cytosol. very-long-chain enoyl-CoA reductase ((2E)-heneicosenoyl-CoA) (EC 1.3.1.93), encoded by TECR or TECRL. PMID 10479480.
- H+ + heneicosanoyl-CoA + malonyl-CoA -> 3-oxotricosanoyl-CoA + CO2 + CoA in the cytosol. very-long-chain 3-oxoacyl-CoA synthase (heneicosanoyl-CoA) (EC 2.3.1.199), encoded by ELOVL5 or ELOVL1 or ELOVL4 or ELOVL3 or ELOVL7 or ELOVL6 or ELOVL2. PMID 10479480.
- (13Z)-eicosenoic acid + ATP + CoA -> (13Z)-eicosenoyl-CoA + AMP + PPi in the cytosol. long-chain-fatty-acid-CoA ligase ((13Z)-eicosenoic acid) (EC 6.2.1.3), encoded by ACSL4 or ACSBG1 or ACSL3 or ACSBG2 or SLC27A2 or ACSL1 or ACSL6 or ACSL5.
- 9-eicosenoic acid + ATP + CoA -> 9-eicosenoyl-CoA + AMP + PPi in the cytosol. long-chain-fatty-acid-CoA ligase (9-eicosenoic acid) (EC 6.2.1.3), encoded by ACSL4 or ACSBG1 or ACSL3 or ACSBG2 or SLC27A2 or ACSL1 or ACSL6 or ACSL5.
- 8,11-eicosadienoic acid + ATP + CoA -> (8Z,11Z)-eicosadienoyl-CoA + AMP + PPi in the cytosol. long-chain-fatty-acid-CoA ligase (8,11-eicosadienoic acid) (EC 6.2.1.3), encoded by ACSL4 or ACSBG1 or ACSL3 or ACSBG2 or SLC27A2 or ACSL1 or ACSL6 or ACSL5.
- ATP + CoA + heneicosanoic acid -> AMP + heneicosanoyl-CoA + PPi in the cytosol. long-chain-fatty-acid-CoA ligase (heneicosanoic acid) (EC 6.2.1.3), encoded by ACSL4 or ACSBG1 or ACSL3 or ACSBG2 or SLC27A2 or ACSL1 or ACSL6 or ACSL5.
- ATP + cis-cetoleic acid + CoA -> (11Z)-docosenoyl-CoA + AMP + PPi in the cytosol. long-chain-fatty-acid-CoA ligase (cis-cetoleic acid) (EC 6.2.1.3), encoded by ACSL4 or ACSBG1 or ACSL3 or ACSBG2 or SLC27A2 or ACSL1 or ACSL6 or ACSL5.
- ATP + CoA + tricosanoic acid -> AMP + PPi + tricosanoyl-CoA in the cytosol. long-chain-fatty-acid-CoA ligase (tricosanoic acid) (EC 6.2.1.3), encoded by ACSL4 or ACSBG1 or ACSL3 or ACSBG2 or SLC27A2 or ACSL1 or ACSL6 or ACSL5.
- ATP + cerotic acid + CoA -> AMP + hexacosanoyl-CoA + PPi in the cytosol. long-chain-fatty-acid-CoA ligase (cerotic acid) (EC 6.2.1.3), encoded by ACSL4 or ACSBG1 or ACSL3 or ACSBG2 or SLC27A2 or ACSL1 or ACSL6 or ACSL5.
- ATP + CoA + ximenic acid -> AMP + hexacosenoyl-CoA + PPi in the cytosol. long-chain-fatty-acid-CoA ligase (ximenic acid) (EC 6.2.1.3), encoded by ACSL4 or ACSBG1 or ACSL3 or ACSBG2 or SLC27A2 or ACSL1 or ACSL6 or ACSL5.
- ATP + CoA + stearidonic acid -> (6Z,9Z,12Z,15Z)-octadecatetraenoyl-CoA + AMP + PPi in the cytosol. long-chain-fatty-acid-CoA ligase (stearidonic acid) (EC 6.2.1.3), encoded by ACSL4 or ACSBG1 or ACSL3 or ACSBG2 or SLC27A2 or ACSL1 or ACSL6 or ACSL5.
- ATP + CoA + omega-3-arachidonic acid -> (8Z,11Z,14Z,17Z)-eicosatetraenoyl-CoA + AMP + PPi in the cytosol. long-chain-fatty-acid-CoA ligase (omega-3-arachidonic acid) (EC 6.2.1.3), encoded by ACSL4 or ACSBG1 or ACSL3 or ACSBG2 or SLC27A2 or ACSL1 or ACSL6 or ACSL5.
- (8Z,11Z,14Z,17Z)-eicosatetraenoyl-CoA + H+ + NADPH + O2 -> (5Z,8Z,11Z,14Z,17Z)-eicosapentaenoyl-CoA + 2 H2O + NADP+ in the cytosol. fatty acid desaturase ((8Z,11Z,14Z,17Z)-eicosatetraenoyl-CoA) (EC 1.14.19.-), encoded by FADS2 or FADS1 or FADS3.
- (9Z,12Z,15Z,18Z,21Z)-TPA + ATP + CoA -> (9Z,12Z,15Z,18Z,21Z)-tetracosapentaenoyl-CoA + AMP + PPi in the cytosol. long-chain-fatty-acid-CoA ligase ((9Z,12Z,15Z,18Z,21Z)-TPA) (EC 6.2.1.3), encoded by ACSL4 or ACSBG1 or ACSL3 or ACSBG2 or SLC27A2 or ACSL1 or ACSL6 or ACSL5.
- (11Z,14Z,17Z)-eicosatrienoic acid + ATP + CoA -> (11Z,14Z,17Z)-eicosatrienoyl-CoA + AMP + PPi in the cytosol. long-chain-fatty-acid-CoA ligase ((11Z,14Z,17Z)-eicosatrienoic acid) (EC 6.2.1.3), encoded by ACSL4 or ACSBG1 or ACSL3 or ACSBG2 or SLC27A2 or ACSL1 or ACSL6 or ACSL5.
- 13,16,19-docosatrienoic acid + ATP + CoA -> 13,16,19-docosatrienoyl-CoA + AMP + PPi in the cytosol. long-chain-fatty-acid-CoA ligase (13,16,19-docosatrienoic acid) (EC 6.2.1.3), encoded by ACSL4 or ACSBG1 or ACSL3 or ACSBG2 or SLC27A2 or ACSL1 or ACSL6 or ACSL5.
- 10,13,16,19-docosatetraenoic acid + ATP + CoA -> 10,13,16,19-docosatetraenoyl-CoA + AMP + PPi in the cytosol. long-chain-fatty-acid-CoA ligase (10,13,16,19-docosatetraenoic acid) (EC 6.2.1.3), encoded by ACSL4 or ACSBG1 or ACSL3 or ACSBG2 or SLC27A2 or ACSL1 or ACSL6 or ACSL5.
- 12,15,18,21-tetracosatetraenoic acid + ATP + CoA -> 12,15,18,21-tetracosatetraenoyl-CoA + AMP + PPi in the cytosol. long-chain-fatty-acid-CoA ligase (12,15,18,21-tetracosatetraenoic acid) (EC 6.2.1.3), encoded by ACSL4 or ACSBG1 or ACSL3 or ACSBG2 or SLC27A2 or ACSL1 or ACSL6 or ACSL5.
- (11Z,14Z)-eicosadienoic acid + ATP + CoA -> (11Z,14Z)-eicosadienoyl-CoA + AMP + PPi in the cytosol. long-chain-fatty-acid-CoA ligase ((11Z,14Z)-eicosadienoic acid) (EC 6.2.1.3), encoded by ACSL4 or ACSBG1 or ACSL3 or ACSBG2 or SLC27A2 or ACSL1 or ACSL6 or ACSL5.
- (11Z,14Z)-eicosadienoyl-CoA + H+ + malonyl-CoA -> 3-oxodocasa-cis,cis-13,16-dienoyl-CoA + CO2 + CoA in the cytosol. very-long-chain 3-oxoacyl-CoA synthase ((11Z,14Z)-eicosadienoyl-CoA) (EC 2.3.1.199), encoded by ELOVL5 or ELOVL1 or ELOVL4 or ELOVL3 or ELOVL7 or ELOVL6 or ELOVL2. PMID 10970790, 10970790.
- (13Z,16Z)-docosadienoic acid + ATP + CoA -> (13Z,16Z)-docosadienoyl-CoA + AMP + PPi in the cytosol. long-chain-fatty-acid-CoA ligase ((13Z,16Z)-docosadienoic acid) (EC 6.2.1.3), encoded by ACSL4 or ACSBG1 or ACSL3 or ACSBG2 or SLC27A2 or ACSL1 or ACSL6 or ACSL5.
- 3-oxooctadecanoyl-CoA + H+ + NADPH -> 3-hydroxyoctadecanoyl-CoA + NADP+ in the cytosol. 3-hydroxyoctadecanoyl-CoA:NADP+ oxidoreductase (EC 1.1.1.330), encoded by HSD17B12. PMID 10479480, 12482854.
- 3-hydroxyoctadecanoyl-CoA -> (2E)-octadecenoyl-CoA + H2O in the cytosol. very-long-chain (3R)-3-hydroxyacyl-CoA dehydratase (3-hydroxyoctadecanoyl-CoA) (EC 4.2.1.134), encoded by HACD3 or HIGD2A or HACD1 or HACD4 or HACD2. PMID 16564093, 4379659.
- (2E)-octadecenoyl-CoA + H+ + NADPH -> NADP+ + stearoyl-CoA in the cytosol. octadecanoyl-CoA:NADP+ trans-2-oxidoreductase (EC 1.3.1.93), encoded by TECR or TECRL. PMID 12482854, 10479480.
- (2E)-hexacosenoyl-CoA + H+ + NADPH -> hexacosanoyl-CoA + NADP+ in the cytosol. very-long-chain enoyl-CoA reductase ((2E)-hexacosenoyl-CoA) (EC 1.3.1.93), encoded by TECR or TECRL.
- H+ + heptadecanoyl-CoA + malonyl-CoA -> 3-oxononadecanoyl-CoA + CO2 + CoA in the cytosol. very-long-chain 3-oxoacyl-CoA synthase (heptadecanoyl-CoA) (EC 2.3.1.199), encoded by ELOVL5 or ELOVL1 or ELOVL4 or ELOVL3 or ELOVL7 or ELOVL6 or ELOVL2. PMID 10479480.
- 3-oxononadecanoyl-CoA + H+ + NADPH -> 3-hydroxynonadecanoyl-CoA + NADP+ in the cytosol. hydroxysteroid 17-beta dehydrogenase (3-oxononadecanoyl-CoA) (EC 1.1.1.330), encoded by HSD17B12. PMID 10479480.
- (2E)-tricosenoyl-CoA + H+ + NADPH -> NADP+ + tricosanoyl-CoA in the cytosol. trans-2,3-enoyl-CoA reductase ((2E)-tricosenoyl-CoA) (EC 1.3.1.93), encoded by TECR. PMID 10479480.
- H+ + myristoyl-CoA + NADPH + O2 -> (9E)-tetradecenoyl-CoA + 2 H2O + NADP+ in the cytosol. stearoyl-CoA 9-desaturase (myristoyl-CoA) (EC 1.14.19.1), encoded by SCD or SCD5.
- H+ + myristoyl-CoA + NADPH + O2 -> 5-tetradecenoyl-CoA + 2 H2O + NADP+ in the cytosol. stearoyl-CoA 9-desaturase (myristoyl-CoA) (EC 1.14.19.1), encoded by SCD or SCD5.
- H+ + NADPH + O2 + palmitoyl-CoA -> 7-hexadecenoyl-CoA + 2 H2O + NADP+ in the cytosol. stearoyl-CoA 9-desaturase (palmitoyl-CoA) (EC 1.14.19.1), encoded by SCD or SCD5.
- H+ + heptadecanoyl-CoA + NADPH + O2 -> 9-heptadecenoyl-CoA + 2 H2O + NADP+ in the cytosol. stearoyl-CoA 9-desaturase (heptadecanoyl-CoA) (EC 1.14.19.1), encoded by SCD or SCD5.
- H+ + NADPH + trans,cis-2,13-eicosadienoyl-CoA -> (13Z)-eicosenoyl-CoA + NADP+ in the cytosol. very-long-chain enoyl-CoA reductase (trans,cis-2,13-eicosadienoyl-CoA) (EC 1.3.1.93), encoded by TECR or TECRL. PMID 10970790.
- 3-oxo-11cis-docosenoyl-CoA + H+ + NADPH -> 3(S)-hydroxy-11-cis-docosenoyl-CoA + NADP+ in the cytosol. hydroxysteroid 17-beta dehydrogenase (3-oxo-11cis-docosenoyl-CoA) (EC 1.1.1.330), encoded by HSD17B12. PMID 10970790.
- 3(S)-hydroxy-11-cis-docosenoyl-CoA -> H2O + trans,cis-2,11-docosadienoyl-CoA in the cytosol. very-long-chain (3R)-3-hydroxyacyl-CoA dehydratase (EC 4.2.1.134), encoded by HACD3 or HIGD2A or HACD1 or HACD4 or HACD2. PMID 10970790.
- H+ + NADPH + trans,cis-2,11-docosadienoyl-CoA -> (11Z)-docosenoyl-CoA + NADP+ in the cytosol. very-long-chain enoyl-CoA reductase (trans,cis-2,11-docosadienoyl-CoA) (EC 1.3.1.93), encoded by TECR or TECRL. PMID 10970790.
- H+ + linoleoyl-CoA + NADPH + O2 -> gamma-linolenoyl-CoA + 2 H2O + NADP+ in the cytosol. linoleoyl-CoA,ferrocytochrome b5:oxygen oxidoreductase (6,7 cis-dehydrogenating) (EC 1.14.19.3), encoded by FADS2 or FADS1 or FADS3.
- dihomo-gamma-linolenoyl-CoA + H+ + NADPH + O2 -> arachidonyl-CoA + 2 H2O + NADP+ in the cytosol. fatty acid desaturase (dihomo-gamma-linolenoyl-CoA) (EC 1.14.19.-), encoded by FADS2 or FADS1 or FADS3.
- (2E,7Z,10Z,13Z,16Z)-docosapentaenoyl-CoA + H+ + NADPH -> (7Z,10Z,13Z,16Z)-docosatetraenoyl-CoA + NADP+ in the cytosol. (2E,7Z,10Z,13Z,16Z)-docosapentaenoyl-CoA reduction, no gene assigned.
- (7Z,10Z,13Z,16Z)-docosatetraenoyl-CoA + H+ + NADPH + O2 -> (4Z,7Z,10Z,13Z,16Z)-docosapentaenoyl-CoA + 2 H2O + NADP+ in the cytosol. (7Z,10Z,13Z,16Z)-docosatetraenoyl-CoA hydroxylation, no gene assigned.
- (9Z,12Z,15Z,18Z)-tetracosatetraenoyl-CoA + H+ + NADPH + O2 -> (6Z,9Z,12Z,15Z,18Z)-tetracosapentaenoyl-CoA + 2 H2O + NADP+ in the cytosol. (9Z,12Z,15Z,18Z)-tetracosatetraenoyl-CoA hydroxylation, no gene assigned.
- H+ + NADPH + trans,cis,cis-2,13,16-docasatrienoyl-CoA -> (13Z,16Z)-docosadienoyl-CoA + NADP+ in the cytosol. very-long-chain enoyl-CoA reductase (trans,cis,cis-2,13,16-docasatrienoyl-CoA) (EC 1.3.1.93), encoded by TECR or TECRL. PMID 10970790, 10970790.
- H+ + linolenoyl-CoA + NADPH + O2 -> (6Z,9Z,12Z,15Z)-octadecatetraenoyl-CoA + 2 H2O + NADP+ in the cytosol. fatty acid desaturase (linolenoyl-CoA) (EC 1.14.19.-), encoded by FADS2 or FADS1 or FADS3.
- H2O + stearoyl-CoA <-> CoA + H+ + stearate in the mitochondria. palmitoyl-CoA hydrolase (EC 3.1.2.2), encoded by ACOT7 or ACOT2 or THEM5. PMID 10092594, 10578051, 16103133, 16940157, 9153233.
- eicosanoyl-CoA + H+ + malonyl-CoA -> 3-oxodocosanoyl-CoA + CO2 + CoA in the extracellular. lysyl oxidase like (eicosanoyl-CoA) (EC 1.4.3.13), encoded by LOXL2. PMID 10479480.

Subsystem: Fatty acid synthesis